One subsystem of YL45 (AGStecher/OMM12-Resource), a genome-scale metabolic model of Turicimonas muris: 18 reactions and 20 genes.

1. (S)-malate:NAD+ oxidoreductase, EC 1.1.1.37
   NAD + L-Malate ⇌ H+ + NADH + Oxaloacetate  (cytosol)
   Genes: QQQ96646_1

2. acetyl-CoA:oxaloacetate C-acetyltransferase (thioester-hydrolysing), EC 2.3.3.3, 2.3.3.16, 2.3.3.1, 4.1.3.7
   H2O + Acetyl-CoA + Oxaloacetate → H+ + CoA + Citrate  (cytosol)

3. citrate hydroxymutase, EC 4.2.1.3, 4.2.1.4
   Citrate ⇌ Isocitrate  (cytosol)

4. isocitrate hydro-lyase (cis-aconitate-forming), EC 4.2.1.3, 4.2.1.4
   Isocitrate ⇌ H2O + cis-Aconitate  (cytosol)

5. citrate hydro-lyase (cis-aconitate-forming), EC 4.2.1.3, 4.2.1.4
   Citrate ⇌ H2O + cis-Aconitate  (cytosol)

6. isocitrate hydro-lyase (cis-aconitate-forming), EC 4.2.1.3, 4.2.1.4
   D-threo-Isocitric acid ⇌ H2O + cis-Aconitate  (cytosol)

7. isocitrate hydro-lyase (cis-aconitate-forming), EC 4.2.1.3, 4.2.1.4
   D-erythro-Isocitric acid ⇌ H2O + cis-Aconitate  (cytosol)

8. citrate hydroxymutase, EC 4.2.1.3, 4.2.1.4
   Citrate ⇌ D-threo-Isocitric acid  (cytosol)

9. citrate hydroxymutase, EC 4.2.1.3, 4.2.1.4
   Citrate ⇌ D-erythro-Isocitric acid  (cytosol)

10. (S)-malate hydro-lyase (fumarate-forming), EC 4.2.1.2
   L-Malate ⇌ H2O + Fumarate  (cytosol)
   Genes: QQQ95876_1 or QQQ96408_1 or QQQ96409_1 or QQQ96413_1 or QQQ96506_1 or QQQ96863_1 or QQQ96865_1 or QQQ97074_1 or QQQ97801_1 or QQQ97806_1 or QQQ97813_1

11. fumarate reductase, EC 1.3.5.1
   Fumarate + Menaquinol 8 → Succinate + Menaquinone 8  (cytosol)
   Genes: (QQQ96043_1 or QQQ96053_1 or QQQ97415_1 or QQQ97450_1 or QQQ97553_1) and QQQ96861_1

12. Succinate:CoA ligase (ADP-forming), EC 6.2.1.5
   ATP + CoA + Succinate ⇌ Phosphate + ADP + Succinyl-CoA  (cytosol)
   Genes: QQQ95982_1 and QQQ95983_1

13. fumarate reductase complex (i.e. FRD, involved in anaerobic respiration, repressed in aerobic respiration), EC 1.3.5.1
   Succinate + Ubiquinone-8 → Fumarate + Ubiquinol-8  (cytosol)
   Genes: QQQ96861_1

14. fumarate reductase, EC 1.3.5.1
   Fumarate + 2-Demethylmenaquinol 8 → Succinate + 2-Demethylmenaquinone 8  (cytosol)
   Genes: (QQQ96043_1 or QQQ96053_1 or QQQ97415_1 or QQQ97450_1 or QQQ97553_1) and QQQ96861_1

15. Succinic dehydrogenase, EC 1.3.5.1
   Succinate + Ubiquinone-6 → Fumarate + Ubiquinol-6  (cytosol)
   Genes: QQQ96861_1

16. succinate dehydrogenase (menaquinol 7:0 proton), EC 1.3.5.1
   Fumarate [cytosol] + mql7 [extracellular space] ⇌ Succinate [cytosol] + Menaquinone 7 [extracellular space]
   Genes: (QQQ96043_1 or QQQ96053_1 or QQQ97415_1 or QQQ97450_1 or QQQ97553_1) and QQQ96861_1

17. succinate dehydrogenase (methylmenaquinol 7: 0proton), EC 1.3.5.1
   Fumarate [cytosol] + methymenaquinol 7 [extracellular space] → Succinate [cytosol] + methylmenaquinone 7 [extracellular space]
   Genes: (QQQ96043_1 or QQQ96053_1 or QQQ97415_1 or QQQ97450_1 or QQQ97553_1) and QQQ96861_1

18. Itaconate:CoA ligase (ADP-forming), EC 6.2.1.5
   H+ + ATP + CoA + Itaconate ⇌ Phosphate + ADP + Itaconyl-CoA  (cytosol)
   Genes: QQQ95982_1 and QQQ95983_1

Genes: QQQ96646_1, QQQ95982_1, QQQ95983_1, QQQ95876_1, QQQ96408_1, QQQ96409_1, QQQ96413_1, QQQ96506_1, QQQ96863_1, QQQ96865_1, QQQ97074_1, QQQ97801_1, QQQ97806_1, QQQ97813_1, QQQ96043_1, QQQ96053_1, QQQ97415_1, QQQ97450_1, QQQ97553_1, QQQ96861_1

Subsystem: methylaspartate cycle